A KEGG organism pathway
Organism: Campylobacter concisus ATCC 33237 (Prokaryotes > Bacteria > Campylobacterota > Campylobacter)
Projected from a reference pathway through KEGG orthologs, so not all of it need apply to this organism.

## Genes
- CCON33237_1131: 16S ribosomal RNA [K01977]
- CCON33237_1214: 16S ribosomal RNA [K01977]
- CCON33237_1684: 16S ribosomal RNA [K01977]
- CCON33237_1128: 23S ribosomal RNA [K01980]
- CCON33237_1211: 23S ribosomal RNA [K01980]
- CCON33237_1681: 23S ribosomal RNA [K01980]
- CCON33237_1127: 5S ribosomal RNA [K01985]
- CCON33237_1210: 5S ribosomal RNA [K01985]
- CCON33237_1680: 5S ribosomal RNA [K01985]
- rpsA (CCON33237_0511): 30S ribosomal protein S1 [K02945]
- rpsB (CCON33237_1561): 30S ribosomal protein S2 [K02967]
- rpsC (CCON33237_1749): 30S ribosomal protein S3 [K02982]
- rpsD (CCON33237_1730): 30S ribosomal protein S4 [K02986]
- rpsE (CCON33237_1738): 30S ribosomal protein S5 [K02988]
- rpsF (CCON33237_1331): 30S ribosomal protein S6 [K02990]
- rpsG (CCON33237_0691): 30S ribosomal protein S7 [K02992]
- rpsH (CCON33237_1741): 30S ribosomal protein S8 [K02994]
- rpsI (CCON33237_0307): 30S ribosomal protein S9 [K02996]
- rpsJ (CCON33237_1756): 30S ribosomal protein S10 [K02946]
- rpsK (CCON33237_1731): 30S ribosomal protein S11 [K02948]
- rpsL (CCON33237_0690): 30S ribosomal protein S12 [K02950]
- rpsM (CCON33237_1732): 30S ribosomal protein S13 [K02952]
- rpsN (CCON33237_1742): 30S ribosomal protein S14 [K02954]
- rpsO (CCON33237_1303): 30S ribosomal protein S15 [K02956]
- rpsP (CCON33237_0890): 30S ribosomal protein S16 [K02959]
- rpsQ (CCON33237_1746): 30S ribosomal protein S17 [K02961]
- rpsR (CCON33237_1333): 30S ribosomal protein S18 [K02963]
- rpsS (CCON33237_1751): 30S ribosomal protein S19 [K02965]
- rpsT (CCON33237_0154): 30S ribosomal protein S20 [K02968]
- rpsU (CCON33237_0227): 30S ribosomal protein S21 [K02970]
- rplA (CCON33237_0684): 50S ribosomal protein L1 [K02863]
- rplB (CCON33237_1752): 50S ribosomal protein L2 [K02886]
- rplC (CCON33237_1755): 50S ribosomal protein L3 [K02906]
- rplD (CCON33237_1754): 50S ribosomal protein L4 [K02926]
- rplE (CCON33237_1743): 50S ribosomal protein L5 [K02931]
- rplF (CCON33237_1740): 50S ribosomal protein L6 [K02933]
- rplI (CCON33237_0940): 50S ribosomal protein L9 [K02939]
- rplJ (CCON33237_0685): 50S ribosomal protein L10 [K02864]
- rplK (CCON33237_0683): 50S ribosomal protein L11 [K02867]
- rplL (CCON33237_0686): 50S ribosomal protein L7/L12 [K02935]
- rplM (CCON33237_0306): 50S ribosomal protein L13 [K02871]
- rplN (CCON33237_1745): 50S ribosomal protein L14 [K02874]
- rplO (CCON33237_1737): 50S ribosomal protein L15 [K02876]
- rplP (CCON33237_1748): 50S ribosomal protein L16 [K02878]
- rplQ (CCON33237_1728): 50S ribosomal protein L17 [K02879]
- rplR (CCON33237_1739): 50S ribosomal protein L18 [K02881]
- rplS (CCON33237_0894): 50S ribosomal protein L19 [K02884]
- rplT (CCON33237_0111): 50S ribosomal protein L20 [K02887]
- rplU (CCON33237_0441): 50S ribosomal protein L21 [K02888]
- rplV (CCON33237_1750): 50S ribosomal protein L22 [K02890]
- rplW (CCON33237_1753): 50S ribosomal protein L23 [K02892]
- rplX (CCON33237_1744): 50S ribosomal protein L24 [K02895]
- rplY (CCON33237_1441): 50S ribosomal protein L25 [K02897]
- rpmA (CCON33237_0442): 50S ribosomal protein L27 [K02899]
- rpmB (CCON33237_0733): 50S ribosomal protein L28 [K02902]
- rpmC (CCON33237_1747): 50S ribosomal protein L29 [K02904]
- rpmE (CCON33237_0254): 50S ribosomal protein L31 [K02909]
- rpmF (CCON33237_1520): 50S ribosomal protein L32 [K02911]
- rpmG (CCON33237_0679): 50S ribosomal protein L33 [K02913]
- rpmH (CCON33237_0749): 50S ribosomal protein L34 [K02914]
- rpmI (CCON33237_0112): 50S ribosomal protein L35 [K02916]
- rpmJ (CCON33237_1733): 50S ribosomal protein L36 [K02919]

The pathway described above: Ribosome - Campylobacter concisus ATCC 33237
KEGG pathway ccoc03010
Class: Genetic Information Processing > Translation
